One subsystem of BiGGr 562_33462, a genome-scale metabolic model of Escherichia coli (genome 562.33462): 9 reactions and 9 genes.
The model file names no subsystems; reactions are grouped by the subsystem or pathway that their identifiers have in BiGG, VMH, KEGG or MetaCyc, so a group may be only a fragment of its pathway.

1. cytidine kinase (GTP)
   cytidine + GTP(4-) => cytidine 5'-monophosphate(2-) + GDP(3-) + hydron  (cytosol)
   Genes: BJEAFBPL_03002
   Rhea 28162

2. deoxyuridine phosphorylase
   2'-deoxyuridine + phosphate <=> 2-deoxy-alpha-D-ribose 1-phosphate(2-) + uracil  (cytosol)
   Genes: BJEAFBPL_00867 or BJEAFBPL_00869
   Rhea 22824

3. purine-nucleoside phosphorylase (Deoxyadenosine)
   2'-deoxyadenosine + phosphate <=> 2-deoxy-alpha-D-ribose 1-phosphate(2-) + adenine  (cytosol)
   Genes: BJEAFBPL_00869
   Rhea 27742

4. uridine kinase (ATP:Uridine)
   ATP(4-) + uridine => ADP(3-) + hydron + uridine 5'-monophosphate(2-)  (cytosol)
   Genes: BJEAFBPL_03002
   Rhea 16825

5. Nucleoside triphosphate pyrophosphorylase (gtp)
   GTP(4-) + H2O => guanosine 5'-monophosphate(2-) + hydron + diphosphate(3-)  (cytosol)
   Genes: BJEAFBPL_00988 or BJEAFBPL_03816
   Rhea 29391

6. ADPribose diphosphatase
   ADP-D-ribose(2-) + H2O => adenosine 5'-monophosphate(2-) + 2 hydron + D-ribofuranose 5-phosphate(2-)  (cytosol)
   Genes: BJEAFBPL_04485 or BJEAFBPL_04102
   Rhea 10412

7. Nucleoside triphosphate pyrophosphorylase (itp)
   H2O + ITP(4-) => hydron + IMP(2-) + diphosphate(3-)  (cytosol)
   Genes: BJEAFBPL_04018
   Rhea 29399

8. Nucleoside triphosphate pyrophosphorylase (xtp)
   H2O + XTP(4-) => hydron + diphosphate(3-) + 5'-xanthylate(2-)  (cytosol)
   Genes: BJEAFBPL_04018
   Rhea 28610

9. pyridoxamine kinase
   ATP(4-) + pyridoxaminium(1+) => ADP(3-) + hydron + pyridoxamine 5'-phosphate(1-)  (cytosol)
   Genes: BJEAFBPL_03467
   Rhea 25104

Genes: BJEAFBPL_03002, BJEAFBPL_00867, BJEAFBPL_00869, BJEAFBPL_00988, BJEAFBPL_03816, BJEAFBPL_04485, BJEAFBPL_04102, BJEAFBPL_04018, BJEAFBPL_03467

Subsystem: Nucleotide Metabolism